Ether lipid metabolism in Helicobacter pylori Aklavik86
Subsystem of 1055532.3 (emmamglass/PATHGENN), a genome-scale metabolic model of Helicobacter pylori Aklavik86. It holds 3 reactions and 3 genes.
The model file names no subsystems; reactions are grouped by the subsystem or pathway that their identifiers have in BiGG, VMH, KEGG or MetaCyc, so a group may be only a fragment of its pathway.
The model names genes by KEGG entries, such as hmr:Hipma_0927. These are probably homologs, not this organism's own genes.

1. R07385, EC 3.1.4.4
   H2O + Plasmenylethanolamine <=> Aminoethanol + 2-Acyl-1-(1-alkenyl)-sn-glycero-3-phosphate + H+  (cytosol)
   Genes: hmr:Hipma_0927

2. Plasmanylcholine 2-acylhydrolase, EC 3.1.1.4
   1-Radyl-2-acyl-sn-glycero-3-phosphocholine + H2O <=> Carboxylic acid + 1-Alkyl-sn-glycero-3-phosphocholine + H+  (cytosol)
   Genes: hex:HPF57_0530 or hac:Hac_0820

3. Plasmenylethanolamine 2-acylhydrolase, EC 3.1.1.4
   H2O + Plasmenylethanolamine <=> 1-Alkenylglycerophosphoethanolamine + Carboxylic acid + H+  (cytosol)
   Genes: hex:HPF57_0530 or hac:Hac_0820